One subsystem of BiGGr 2763104_3, a genome-scale metabolic model of Escherichia coli O150:H6 (genome 2763104.3): 132 reactions and 102 genes.
The model file names no subsystems; reactions are grouped by the subsystem or pathway that their identifiers have in BiGG, VMH, KEGG or MetaCyc, so a group may be only a fragment of its pathway.

1. N-acetylmuramate transport via diffusion (extracellular to periplasm)
   N-Acetylmuramate [extracellular space] -> N-Acetylmuramate [periplasm]
   Genes: EIHJDBNP_02379 or EIHJDBNP_02965 or EIHJDBNP_03495 or EIHJDBNP_04349

2. N-acetylmuramate transport via PEP:Pyr PTS (periplasm)
   N-Acetylmuramate [periplasm] + phosphonatoenolpyruvate [cytosol] -> N-acetyl-beta-muramate 6-phosphate [cytosol] + pyruvate [cytosol]
   Genes: EIHJDBNP_04533 and EIHJDBNP_04532 and EIHJDBNP_04531 and EIHJDBNP_04543

3. Nitrate reductase (Ubiquinol-8)
   nitrate [periplasm] + ubiquinol-8 [cytosol] -> water [periplasm] + nitrite [periplasm] + ubiquinone-8 [cytosol]
   Genes: EIHJDBNP_04338 and EIHJDBNP_04335 and EIHJDBNP_04337 and EIHJDBNP_04339 and EIHJDBNP_04336

4. Nitrite Reductase (Menaquinole-8, periplasm)
   2 hydron [periplasm] + 3 menaquinol-8 [cytosol] + nitrite [periplasm] -> 2 water [periplasm] + 3 menaquinone-8 [cytosol] + ammonium [periplasm]
   Genes: EIHJDBNP_01705 and EIHJDBNP_01706 and EIHJDBNP_01707 and EIHJDBNP_01708

5. DsbA protein reoxidation reaction (anaerobic)
   Periplasmic protein disulfide isomerase I (reduced) [periplasm] + menaquinone-8 [cytosol] -> Periplasmic protein disulfide isomerase I (oxidized) [periplasm] + menaquinol-8 [cytosol]
   Genes: EIHJDBNP_03329 and EIHJDBNP_01465

6. Nitrate reductase (Menaquinol-8) (periplasm)
   2 hydron [cytosol] + menaquinol-8 [cytosol] + nitrate [cytosol] -> water [cytosol] + 2 hydron [periplasm] + menaquinone-8 [cytosol] + nitrite [cytosol]
   Genes: (EIHJDBNP_03558 and EIHJDBNP_03559 and EIHJDBNP_03557 and EIHJDBNP_03556) or (EIHJDBNP_03373 and EIHJDBNP_03376 and EIHJDBNP_03375 and EIHJDBNP_03374)

7. thymidine transport in via proton symport (periplasm)
   hydron [periplasm] + thymidine [periplasm] <-> hydron [cytosol] + thymidine [cytosol]
   Genes: EIHJDBNP_04521

8. adenosine transport in via proton symport (periplasm)
   adenosine [periplasm] + hydron [periplasm] <-> adenosine [cytosol] + hydron [cytosol]
   Genes: EIHJDBNP_04521

9. cytidine transport in via proton symport (periplasm)
   cytidine [periplasm] + hydron [periplasm] <-> cytidine [cytosol] + hydron [cytosol]
   Genes: EIHJDBNP_04521

10. Nitrate reductase (Ubiquinol-8) (periplasm)
   2 hydron [cytosol] + nitrate [cytosol] + ubiquinol-8 [cytosol] -> water [cytosol] + 2 hydron [periplasm] + nitrite [cytosol] + ubiquinone-8 [cytosol]
   Genes: (EIHJDBNP_03558 and EIHJDBNP_03559 and EIHJDBNP_03557 and EIHJDBNP_03556) or (EIHJDBNP_03373 and EIHJDBNP_03376 and EIHJDBNP_03375 and EIHJDBNP_03374)

11. Coprogen transport via ton system (extracellular)
   Coprogen [extracellular space] + hydron [periplasm] -> Coprogen [periplasm] + hydron [cytosol]
   Genes: EIHJDBNP_03206 and EIHJDBNP_03401 and EIHJDBNP_00553 and EIHJDBNP_00554

12. Coprogen transport via ABC system (periplasm)
   ATP(4-) [cytosol] + Coprogen [periplasm] + water [cytosol] -> ADP(3-) [cytosol] + Coprogen [cytosol] + hydron [cytosol] + hydrogenphosphate [cytosol]
   Genes: EIHJDBNP_02264 and EIHJDBNP_02266 and EIHJDBNP_02265

13. Fe-enterobactin transport via ton system (extracellular)
   Fe-enterobactin [extracellular space] + hydron [periplasm] -> Fe-enterobactin [periplasm] + hydron [cytosol]
   Genes: EIHJDBNP_02639 and EIHJDBNP_03401 and EIHJDBNP_00553 and EIHJDBNP_00554

14. Fe-enterobactin transport via ABC system (periplasm)
   ATP(4-) [cytosol] + Fe-enterobactin [periplasm] + water [cytosol] -> ADP(3-) [cytosol] + Fe-enterobactin [cytosol] + hydron [cytosol] + hydrogenphosphate [cytosol]
   Genes: EIHJDBNP_02645 and EIHJDBNP_02648 and EIHJDBNP_02646 and EIHJDBNP_02644

15. Ferroxamine (minus Fe3) secretion (to extracellular)
   Ferroxamine minus Fe(3) [periplasm] + hydron [periplasm] -> Ferroxamine minus Fe(3) [extracellular space] + hydron [cytosol]

16. Fe(III)hydroxamate unloaded secretion (extracellular)
   Fe(III)hydoxamate, unloaded [periplasm] + hydron [periplasm] -> Fe(III)hydoxamate, unloaded [extracellular space] + hydron [cytosol]

17. Ferroxamine (minus Fe3) secretion (to periplasm)
   Ferroxamine minus Fe(3) [cytosol] + hydron [periplasm] -> Ferroxamine minus Fe(3) [periplasm] + hydron [cytosol]

18. Ferrichrome (minus Fe) secretion (to periplasm)
   Ferrichrome minus Fe(III) [cytosol] + hydron [periplasm] -> Ferrichrome minus Fe(III) [periplasm] + hydron [cytosol]

19. Ferrichrome (minus Fe) secretion (to extracellular)
   Ferrichrome minus Fe(III) [periplasm] + hydron [periplasm] -> Ferrichrome minus Fe(III) [extracellular space] + hydron [cytosol]

20. Nitrite Reductase (Ubiquinole-8, periplasm)
   2 hydron [periplasm] + nitrite [periplasm] + 3 ubiquinol-8 [cytosol] -> 2 water [periplasm] + ammonium [periplasm] + 3 ubiquinone-8 [cytosol]
   Genes: EIHJDBNP_01705 and EIHJDBNP_01706 and EIHJDBNP_01707 and EIHJDBNP_01708

21. GlcNAc-anhMurNAc tripeptide transport in via proton symport (periplasm)
   N-Acetyl-D-glucosamine(anhydrous)N-Acetylmuramyl-tripeptide [periplasm] + hydron [periplasm] -> N-Acetyl-D-glucosamine(anhydrous)N-Acetylmuramyl-tripeptide [cytosol] + hydron [cytosol]
   Genes: EIHJDBNP_02524

22. GlcNAc-anhMurNAc tetrapeptide transport in via proton symport (periplasm)
   N-Acetyl-D-glucosamine(anhydrous)N-Acetylmuramyl-tetrapeptide [periplasm] + hydron [periplasm] -> N-Acetyl-D-glucosamine(anhydrous)N-Acetylmuramyl-tetrapeptide [cytosol] + hydron [cytosol]
   Genes: EIHJDBNP_02524

23. GlcNAc-anhMurNAc transport in via proton symport (periplasm)
   N-Acetyl-D-glucosamine(anhydrous)N-Acetylmuramic acid [periplasm] + hydron [periplasm] -> N-Acetyl-D-glucosamine(anhydrous)N-Acetylmuramic acid [cytosol] + hydron [cytosol]
   Genes: EIHJDBNP_02524

24. Coprogen unloaded secretion
   Coprogen unloaded (no Fe(III)) [cytosol] + hydron [periplasm] -> Coprogen unloaded (no Fe(III)) [periplasm] + hydron [cytosol]

25. Coprogen unloaded secretion (extracellular)
   Coprogen unloaded (no Fe(III)) [periplasm] + hydron [periplasm] -> Coprogen unloaded (no Fe(III)) [extracellular space] + hydron [cytosol]

26. Ferrichrome transport via ton system (extracellular)
   Ferrichrome [extracellular space] + hydron [periplasm] -> Ferrichrome [periplasm] + hydron [cytosol]
   Genes: EIHJDBNP_03401 and EIHJDBNP_00553 and EIHJDBNP_00554 and EIHJDBNP_02263

27. Ferrichrome transport via ABC system (periplasm)
   ATP(4-) [cytosol] + Ferrichrome [periplasm] + water [cytosol] -> ADP(3-) [cytosol] + Ferrichrome [cytosol] + hydron [cytosol] + hydrogenphosphate [cytosol]
   Genes: EIHJDBNP_02266 and EIHJDBNP_02265 and EIHJDBNP_02264

28. Aerobactin transport via ton system (extracellular)
   Aerobactin [extracellular space] + hydron [periplasm] -> Aerobactin [periplasm] + hydron [cytosol]

29. Aerobactin transport via ABC system (periplasm)
   Aerobactin [periplasm] + ATP(4-) [cytosol] + water [cytosol] -> ADP(3-) [cytosol] + Aerobactin [cytosol] + hydron [cytosol] + hydrogenphosphate [cytosol]
   Genes: EIHJDBNP_02264 and EIHJDBNP_02266 and EIHJDBNP_02265

30. Fe(III)hydroxamine transport via ton system (extracellular)
   Fe(III)hydroxamate [extracellular space] + hydron [periplasm] -> Fe(III)hydroxamate [periplasm] + hydron [cytosol]
   Genes: EIHJDBNP_03401 and EIHJDBNP_00553 and EIHJDBNP_00554 and EIHJDBNP_02263

31. Ferric-dicitrate transport via ABC system (periplasm)
   ATP(4-) [cytosol] + Fe(III)hydroxamate [periplasm] + water [cytosol] -> ADP(3-) [cytosol] + Fe(III)hydroxamate [cytosol] + hydron [cytosol] + hydrogenphosphate [cytosol]
   Genes: EIHJDBNP_02264 and EIHJDBNP_02265 and EIHJDBNP_02266

32. Fe(III)hydroxamate unloaded secretion
   Fe(III)hydoxamate, unloaded [cytosol] + hydron [periplasm] -> Fe(III)hydoxamate, unloaded [periplasm] + hydron [cytosol]

33. Ferric 2,3-dihydroxybenzoylserine transport via ton system (extracellular)
   Ferric 2,3-dihydroxybenzoylserine [extracellular space] + hydron [periplasm] -> Ferric 2,3-dihydroxybenzoylserine [periplasm] + hydron [cytosol]
   Genes: (EIHJDBNP_03401 and EIHJDBNP_00553 and EIHJDBNP_00554 and EIHJDBNP_02844) or (EIHJDBNP_03401 and EIHJDBNP_00553 and EIHJDBNP_00554 and EIHJDBNP_04289)

34. Ferroxamine transport via ton system (extracellular)
   Generic ferrioxamine-Fe-III [extracellular space] + hydron [periplasm] -> Generic ferrioxamine-Fe-III [periplasm] + hydron [cytosol]
   Genes: EIHJDBNP_02263 and EIHJDBNP_03401 and EIHJDBNP_00553 and EIHJDBNP_00554

35. Ferroxamine transport via ABC system (periplasm)
   ATP(4-) [cytosol] + Generic ferrioxamine-Fe-III [periplasm] + water [cytosol] -> ADP(3-) [cytosol] + Generic ferrioxamine-Fe-III [cytosol] + hydron [cytosol] + hydrogenphosphate [cytosol]
   Genes: EIHJDBNP_02265 and EIHJDBNP_02266 and EIHJDBNP_02264

36. 2,3-diaminopropionate transport in via proton symport
   2,3-diaminopropionate [periplasm] + hydron [periplasm] -> 2,3-diaminopropionate [cytosol] + hydron [cytosol]

37. Fusidic acid transport via TolC system
   Fusidic acid [periplasm] + hydron [periplasm] -> Fusidic acid [extracellular space] + hydron [cytosol]
   Genes: (EIHJDBNP_02553 and EIHJDBNP_00595 and EIHJDBNP_02552) or (EIHJDBNP_02553 and EIHJDBNP_00595 and EIHJDBNP_04574)

38. Fusidic acid transport via diffusion (extracellular to periplasm)
   Fusidic acid [extracellular space] <-> Fusidic acid [periplasm]
   Genes: EIHJDBNP_04349 or EIHJDBNP_02965 or EIHJDBNP_03495 or EIHJDBNP_02379

39. Indole transport via proton symport, irreversible (periplasm)
   hydron [periplasm] + 3H-indole [periplasm] -> hydron [cytosol] + 3H-indole [cytosol]
   Genes: EIHJDBNP_00713

40. 1-O-methyl-Beta-D-glucuronate transport via proton symport (periplasm)
   hydron [periplasm] + 1-O-methyl-Beta-D-glucuronate [periplasm] -> hydron [cytosol] + 1-O-methyl-Beta-D-glucuronate [cytosol]
   Genes: EIHJDBNP_03717

41. Ferric-dicitrate transport via ton system (extracellular)
   Fe(III)dicitrate [extracellular space] + hydron [periplasm] -> Fe(III)dicitrate [periplasm] + hydron [cytosol]
   Genes: GAP

42. Iron transport from ferric-dicitrate via ABC system (periplasm)
   ATP(4-) [cytosol] + Fe(III)dicitrate [periplasm] + water [cytosol] -> ADP(3-) [cytosol] + 2 citrate(3-) [cytosol] + iron(3+) [cytosol] + hydron [cytosol] + hydrogenphosphate [cytosol]
   Genes: GAP

43. Nitrate reductase (Menaquinol-8) (periplasm)
   menaquinol-8 [cytosol] + nitrate [periplasm] -> water [periplasm] + menaquinone-8 [cytosol] + nitrite [periplasm]
   Genes: EIHJDBNP_04339 and EIHJDBNP_04336 and EIHJDBNP_04335

44. L-ascorbate transport via PEP:Pyr PTS (periplasm)
   L-ascorbic acid [periplasm] + phosphonatoenolpyruvate [cytosol] -> L-ascorbate-6-phosphate [cytosol] + pyruvate [cytosol]
   Genes: EIHJDBNP_01927 and EIHJDBNP_01925 and EIHJDBNP_04531 and EIHJDBNP_04532 and EIHJDBNP_01926

45. Maltotriose transport via diffusion (extracellular to periplasm) irreversible
   Maltotriose [extracellular space] -> Maltotriose [periplasm]
   Genes: EIHJDBNP_01658

46. Maltotriose transport via ABC system (periplasm)
   ATP(4-) [cytosol] + water [cytosol] + Maltotriose [periplasm] -> ADP(3-) [cytosol] + hydron [cytosol] + Maltotriose [cytosol] + hydrogenphosphate [cytosol]
   Genes: EIHJDBNP_01656 and EIHJDBNP_01657 and EIHJDBNP_01655 and EIHJDBNP_01654

47. MaltotetraoseMaltotriose transport via diffusion (extracellular to periplasm) irreversible
   Maltotetraose [extracellular space] -> Maltotetraose [periplasm]
   Genes: EIHJDBNP_01658

48. Maltotetraose transport via ABC system (periplasm)
   ATP(4-) [cytosol] + water [cytosol] + Maltotetraose [periplasm] -> ADP(3-) [cytosol] + hydron [cytosol] + Maltotetraose [cytosol] + hydrogenphosphate [cytosol]
   Genes: EIHJDBNP_01655 and EIHJDBNP_01654 and EIHJDBNP_01656 and EIHJDBNP_01657

49. MaltopentaoseMaltotriose transport via diffusion (extracellular to periplasm) irreversible
   Maltopentaose [extracellular space] -> Maltopentaose [periplasm]
   Genes: EIHJDBNP_01658

50. Maltopentaose transport via ABC system (periplasm)
   ATP(4-) [cytosol] + water [cytosol] + Maltopentaose [periplasm] -> ADP(3-) [cytosol] + hydron [cytosol] + Maltopentaose [cytosol] + hydrogenphosphate [cytosol]
   Genes: EIHJDBNP_01657 and EIHJDBNP_01654 and EIHJDBNP_01655 and EIHJDBNP_01656

51. Thiosulfate transport via diffusion (extracellular to periplasm)
   Thiosulfate [extracellular space] <-> Thiosulfate [periplasm]
   Genes: EIHJDBNP_02379 or EIHJDBNP_02965 or EIHJDBNP_03495 or EIHJDBNP_04349

52. Thiosulfate transport via ABC system (periplasm)
   ATP(4-) [cytosol] + water [cytosol] + Thiosulfate [periplasm] -> ADP(3-) [cytosol] + hydron [cytosol] + hydrogenphosphate [cytosol] + Thiosulfate [cytosol]
   Genes: (EIHJDBNP_04538 and EIHJDBNP_04537 and EIHJDBNP_04539 and EIHJDBNP_01523) or (EIHJDBNP_04537 and EIHJDBNP_04540 and EIHJDBNP_04539 and EIHJDBNP_04538)

53. Lipid (cold) A transport via ABC system (periplasm)
   ATP(4-) [cytosol] + water [cytosol] + Cold adapted KDO(2)-lipid (A) [cytosol] -> ADP(3-) [cytosol] + hydron [cytosol] + Cold adapted KDO(2)-lipid (A) [periplasm] + hydrogenphosphate [cytosol]
   Genes: EIHJDBNP_02950

54. Cold lipid A transport via ABC system (periplasm to extracellular)
   ATP(4-) [cytosol] + water [cytosol] + Cold adapted KDO(2)-lipid (A) [periplasm] -> ADP(3-) [cytosol] + hydron [cytosol] + Cold adapted KDO(2)-lipid (A) [extracellular space] + hydrogenphosphate [cytosol]
   Genes: EIHJDBNP_01995 and EIHJDBNP_01994 and EIHJDBNP_00751 and EIHJDBNP_00753 and EIHJDBNP_00752 and EIHJDBNP_02167 and EIHJDBNP_02694

55. D-methionine transport via diffusion (extracellular to periplasm)
   D-Methionine [extracellular space] <-> D-Methionine [periplasm]
   Genes: EIHJDBNP_02379 or EIHJDBNP_02965 or EIHJDBNP_03495 or EIHJDBNP_04349

56. D-methionine transport via ABC system (periplasm)
   ATP(4-) [cytosol] + water [cytosol] + D-Methionine [periplasm] -> ADP(3-) [cytosol] + hydron [cytosol] + D-Methionine [cytosol] + hydrogenphosphate [cytosol]
   Genes: EIHJDBNP_02311 and EIHJDBNP_02312 and EIHJDBNP_02310

57. 1,4-alpha-D-glucan transport via diffusion (extracellular to periplasm) irreversible
   1,4-alpha-D-glucan [extracellular space] -> 1,4-alpha-D-glucan [periplasm]
   Genes: EIHJDBNP_01658

58. 1,4-alpha-D-glucan transport via ABC system (periplasm)
   1,4-alpha-D-glucan [periplasm] + ATP(4-) [cytosol] + water [cytosol] -> 1,4-alpha-D-glucan [cytosol] + ADP(3-) [cytosol] + hydron [cytosol] + hydrogenphosphate [cytosol]
   Genes: EIHJDBNP_01654 and EIHJDBNP_01656 and EIHJDBNP_01657 and EIHJDBNP_01655

59. LalaDgluMdapDala (pentapeptide) transport via diffusion (extracellular to periplasm)
   L-alanine-D-glutamate-meso-2,6-diaminoheptanedioate-D-alanine [extracellular space] <-> L-alanine-D-glutamate-meso-2,6-diaminoheptanedioate-D-alanine [periplasm]
   Genes: EIHJDBNP_02379 or EIHJDBNP_02965 or EIHJDBNP_03495 or EIHJDBNP_04349

60. Tetrapeptide (LalaDgluMdapDala) transport via ABC system (periplasm)
   L-alanine-D-glutamate-meso-2,6-diaminoheptanedioate-D-alanine [periplasm] + ATP(4-) [cytosol] + water [cytosol] -> L-alanine-D-glutamate-meso-2,6-diaminoheptanedioate-D-alanine [cytosol] + ADP(3-) [cytosol] + hydron [cytosol] + hydrogenphosphate [cytosol]
   Genes: (EIHJDBNP_03392 and EIHJDBNP_03396 and EIHJDBNP_03393 and EIHJDBNP_03394 and EIHJDBNP_03395) or (EIHJDBNP_04311 and EIHJDBNP_04314 and EIHJDBNP_04312 and EIHJDBNP_04313)

61. LalaDgluMdap (tripeptide) transport via diffusion (extracellular to periplasm)
   L-alanine-D-glutamate-meso-2,6-diaminoheptanedioate [extracellular space] <-> L-alanine-D-glutamate-meso-2,6-diaminoheptanedioate [periplasm]
   Genes: EIHJDBNP_02379 or EIHJDBNP_02965 or EIHJDBNP_03495 or EIHJDBNP_04349

62. Tripeptide (LalaDgluMdap) transport via ABC system (periplasm)
   L-alanine-D-glutamate-meso-2,6-diaminoheptanedioate [periplasm] + ATP(4-) [cytosol] + water [cytosol] -> L-alanine-D-glutamate-meso-2,6-diaminoheptanedioate [cytosol] + ADP(3-) [cytosol] + hydron [cytosol] + hydrogenphosphate [cytosol]
   Genes: (EIHJDBNP_03394 and EIHJDBNP_03396 and EIHJDBNP_03393 and EIHJDBNP_03477 and EIHJDBNP_03395) or (EIHJDBNP_04311 and EIHJDBNP_04314 and EIHJDBNP_04312 and EIHJDBNP_04313) or (EIHJDBNP_03394 and EIHJDBNP_03396 and EIHJDBNP_03395 and EIHJDBNP_03393 and EIHJDBNP_03392)

63. GlcNAc-anhMurNAc transport via diffusion (extracellular to periplasm)
   N-Acetyl-D-glucosamine(anhydrous)N-Acetylmuramic acid [extracellular space] <-> N-Acetyl-D-glucosamine(anhydrous)N-Acetylmuramic acid [periplasm]
   Genes: EIHJDBNP_02379 or EIHJDBNP_02965 or EIHJDBNP_03495 or EIHJDBNP_04349

64. Transport (cytoplasm to periplasm)
   Undecaprenyl phosphate-4-amino-4-deoxy-L-arabinose [cytosol] -> Undecaprenyl phosphate-4-amino-4-deoxy-L-arabinose [periplasm]
   Genes: EIHJDBNP_04394 and EIHJDBNP_04393

65. 2-Acyl-sn-glycero-3-phosphoethanolamine (n-C12:0) transporter via facilitated diffusion (periplasm)
   2-Acyl-sn-glycero-3-phosphoethanolamine (n-C12:0) [periplasm] -> 2-Acyl-sn-glycero-3-phosphoethanolamine (n-C12:0) [cytosol]
   Genes: EIHJDBNP_00298

66. 2-Acyl-sn-glycero-3-phosphatidate (n-C12:0) transporter via facilitated diffusion (periplasm)
   2-dodecanoyl-sn-glycerol 3-phosphate [periplasm] -> 2-dodecanoyl-sn-glycerol 3-phosphate [cytosol]
   Genes: EIHJDBNP_00298

67. 2-Acyl-sn-glycero-3-phosphoglycerol (n-C18:0) transporter via facilitated diffusion (periplasm)
   2-Acyl-sn-glycero-3-phosphoglycerol (n-C18:0) [periplasm] -> 2-Acyl-sn-glycero-3-phosphoglycerol (n-C18:0) [cytosol]
   Genes: EIHJDBNP_00298

68. 2-Acyl-sn-glycero-3-phosphoglycerol (n-C14:1) transporter via facilitated diffusion (periplasm)
   2-Acyl-sn-glycero-3-phosphoglycerol (n-C14:1) [periplasm] -> 2-Acyl-sn-glycero-3-phosphoglycerol (n-C14:1) [cytosol]
   Genes: EIHJDBNP_00298

69. 2-Acyl-sn-glycero-3-phosphoglycerol (n-C16:1) transporter via facilitated diffusion (periplasm)
   2-Acyl-sn-glycero-3-phosphoglycerol (n-C16:1) [periplasm] -> 2-Acyl-sn-glycero-3-phosphoglycerol (n-C16:1) [cytosol]
   Genes: EIHJDBNP_00298

70. 2-Acyl-sn-glycero-3-phosphoglycerol (n-C18:1) transporter via facilitated diffusion (periplasm)
   2-Acyl-sn-glycero-3-phosphoglycerol (n-C18:1) [periplasm] -> 2-Acyl-sn-glycero-3-phosphoglycerol (n-C18:1) [cytosol]
   Genes: EIHJDBNP_00298

71. Phosphatidylglycerol transport via ABC system (n-C16:1, periplasm)
   ATP(4-) [cytosol] + water [cytosol] + Phosphatidylglycerol (dihexadec-9-enoyl, n-C16:1) [cytosol] -> ADP(3-) [cytosol] + hydron [cytosol] + Phosphatidylglycerol (dihexadec-9-enoyl, n-C16:1) [periplasm] + hydrogenphosphate [cytosol]
   Genes: EIHJDBNP_02950

72. Phosphatidylglycerophosphate transport via ABC system (n-C12:0, periplasm)
   ATP(4-) [cytosol] + water [cytosol] + Phosphatidylglycerophosphate (didodecanoyl, n-C12:0) [cytosol] -> ADP(3-) [cytosol] + hydron [cytosol] + Phosphatidylglycerophosphate (didodecanoyl, n-C12:0) [periplasm] + hydrogenphosphate [cytosol]
   Genes: EIHJDBNP_02950

73. Phosphatidylglycerophosphate transport via ABC system (n-C16:1, periplasm)
   ATP(4-) [cytosol] + water [cytosol] + Phosphatidylglycerophosphate (dihexadec-9-enoyl, n-C16:1) [cytosol] -> ADP(3-) [cytosol] + hydron [cytosol] + Phosphatidylglycerophosphate (dihexadec-9-enoyl, n-C16:1) [periplasm] + hydrogenphosphate [cytosol]
   Genes: EIHJDBNP_02950

74. Phosphatidylglycerophosphate transport via ABC system (n-C18:1, periplasm)
   ATP(4-) [cytosol] + water [cytosol] + Phosphatidylglycerophosphate (dioctadec-11-enoyl, n-C18:1) [cytosol] -> ADP(3-) [cytosol] + hydron [cytosol] + Phosphatidylglycerophosphate (dioctadec-11-enoyl, n-C18:1) [periplasm] + hydrogenphosphate [cytosol]
   Genes: EIHJDBNP_02950

75. Phosphatidate transport via ABC system (n-C12:0, periplasm)
   ATP(4-) [cytosol] + water [cytosol] + 1,2-didodecanoyl-sn-glycerol 3-phosphate [cytosol] -> ADP(3-) [cytosol] + hydron [cytosol] + 1,2-didodecanoyl-sn-glycerol 3-phosphate [periplasm] + hydrogenphosphate [cytosol]
   Genes: EIHJDBNP_02950

76. Phosphatidate transport via ABC system (n-C18:1, periplasm)
   ATP(4-) [cytosol] + water [cytosol] + 1,2-dioctadec-11-enoyl-sn-glycerol 3-phosphate [cytosol] -> ADP(3-) [cytosol] + hydron [cytosol] + 1,2-dioctadec-11-enoyl-sn-glycerol 3-phosphate [periplasm] + hydrogenphosphate [cytosol]
   Genes: EIHJDBNP_02950

77. 2-Acyl-sn-glycero-3-phosphoglycerol (n-C14:0) transporter via facilitated diffusion (periplasm)
   2-Acyl-sn-glycero-3-phosphoglycerol (n-C14:0) [periplasm] -> 2-Acyl-sn-glycero-3-phosphoglycerol (n-C14:0) [cytosol]
   Genes: EIHJDBNP_00298

78. 2-Acyl-sn-glycero-3-phosphoglycerol (n-C16:0) transporter via facilitated diffusion (periplasm)
   2-Acyl-sn-glycero-3-phosphoglycerol (n-C16:0) [periplasm] -> 2-Acyl-sn-glycero-3-phosphoglycerol (n-C16:0) [cytosol]
   Genes: EIHJDBNP_00298

79. Phosphatidylglycerol transport via ABC system (n-C16:0, periplasm)
   ATP(4-) [cytosol] + water [cytosol] + Phosphatidylglycerol (dihexadecanoyl, n-C16:0) [cytosol] -> ADP(3-) [cytosol] + hydron [cytosol] + Phosphatidylglycerol (dihexadecanoyl, n-C16:0) [periplasm] + hydrogenphosphate [cytosol]
   Genes: EIHJDBNP_02950

80. Phosphatidylglycerophosphate transport via ABC system (n-C14:0, periplasm)
   ATP(4-) [cytosol] + water [cytosol] + Phosphatidylglycerophosphate (ditetradecanoyl, n-C14:0) [cytosol] -> ADP(3-) [cytosol] + hydron [cytosol] + Phosphatidylglycerophosphate (ditetradecanoyl, n-C14:0) [periplasm] + hydrogenphosphate [cytosol]
   Genes: EIHJDBNP_02950

81. Maltohexaose transport via diffusion (extracellular to periplasm) irreversible
   Maltohexaose [extracellular space] -> Maltohexaose [periplasm]
   Genes: EIHJDBNP_01658

82. Maltohexaose transport via ABC system (periplasm)
   ATP(4-) [cytosol] + water [cytosol] + Maltohexaose [periplasm] -> ADP(3-) [cytosol] + hydron [cytosol] + Maltohexaose [cytosol] + hydrogenphosphate [cytosol]
   Genes: EIHJDBNP_01656 and EIHJDBNP_01654 and EIHJDBNP_01655 and EIHJDBNP_01657

83. 2,3-diaminopropionate transport via diffusion
   2,3-diaminopropionate [extracellular space] <-> 2,3-diaminopropionate [periplasm]
   Genes: EIHJDBNP_02379 or EIHJDBNP_02965 or EIHJDBNP_03495 or EIHJDBNP_04349

84. Murein polymerizing transglycosylase
   2 undecaprenyldiphospho-N-acetyl-(N-acetylglucosaminyl)muramoyl-L-alanyl-D-gamma-glutamyl-meso-2,6-diaminopimeloyl-D-alanyl-D-alanine(4-) [cytosol] -> 2 hydron [cytosol] + Two linked disacharide pentapeptide murein units (uncrosslinked, middle of chain) [periplasm] + 2 ditrans,polycis-undecaprenyl diphosphate(3-) [cytosol]
   Genes: (EIHJDBNP_03174 and EIHJDBNP_02200 and EIHJDBNP_00760) or (EIHJDBNP_00945 and EIHJDBNP_03174 and EIHJDBNP_02200) or (EIHJDBNP_04617 and EIHJDBNP_03174 and EIHJDBNP_02200) or (EIHJDBNP_02262 and EIHJDBNP_03174 and EIHJDBNP_02200)

85. Murein polymerizing transglycosylase 2 (three linked units)
   Two linked disacharide pentapeptide murein units (uncrosslinked, middle of chain) [periplasm] + undecaprenyldiphospho-N-acetyl-(N-acetylglucosaminyl)muramoyl-L-alanyl-D-gamma-glutamyl-meso-2,6-diaminopimeloyl-D-alanyl-D-alanine(4-) [cytosol] -> hydron [cytosol] + Three linked disacharide pentapeptide murein units (uncrosslinked, middle of chain) [periplasm] + ditrans,polycis-undecaprenyl diphosphate(3-) [cytosol]
   Genes: (EIHJDBNP_02262 and EIHJDBNP_03174 and EIHJDBNP_02200) or (EIHJDBNP_03174 and EIHJDBNP_02200 and EIHJDBNP_00760) or (EIHJDBNP_00945 and EIHJDBNP_03174 and EIHJDBNP_02200) or (EIHJDBNP_04617 and EIHJDBNP_03174 and EIHJDBNP_02200)

86. glucose transport via diffusion (extracellular to periplasm)
   D-glucopyranose [extracellular space] <-> D-glucopyranose [periplasm]
   Genes: EIHJDBNP_02379 or EIHJDBNP_02965 or EIHJDBNP_03495 or EIHJDBNP_04349

87. Core oligosaccharide lipid A transport via ABC system (periplasm)
   ATP(4-) [cytosol] + Core oligosaccharide lipid A [cytosol] + water [cytosol] -> ADP(3-) [cytosol] + Core oligosaccharide lipid A [periplasm] + hydron [cytosol] + hydrogenphosphate [cytosol]
   Genes: EIHJDBNP_02950

88. Core oligosaccharide lipid A transport via ABC system (periplasm to extracellular)
   ATP(4-) [cytosol] + Core oligosaccharide lipid A [periplasm] + water [cytosol] -> ADP(3-) [cytosol] + Core oligosaccharide lipid A [extracellular space] + hydron [cytosol] + hydrogenphosphate [cytosol]
   Genes: EIHJDBNP_02694 and EIHJDBNP_00752 and EIHJDBNP_01995 and EIHJDBNP_00753 and EIHJDBNP_00751 and EIHJDBNP_02167 and EIHJDBNP_01994

89. Phosphatidylethanolamine transport via ABC system (n-C14:1, periplasm)
   ATP(4-) [cytosol] + water [cytosol] + Phosphatidylethanolamine (ditetradec-7-enoyl, n-C14:1) [cytosol] -> ADP(3-) [cytosol] + hydron [cytosol] + Phosphatidylethanolamine (ditetradec-7-enoyl, n-C14:1) [periplasm] + hydrogenphosphate [cytosol]
   Genes: EIHJDBNP_02950

90. Phosphatidylethanolamine transport via ABC system (n-C16:1, periplasm)
   ATP(4-) [cytosol] + water [cytosol] + Phosphatidylethanolamine (dihexadec-9enoyl, n-C16:1) [cytosol] -> ADP(3-) [cytosol] + hydron [cytosol] + Phosphatidylethanolamine (dihexadec-9enoyl, n-C16:1) [periplasm] + hydrogenphosphate [cytosol]
   Genes: EIHJDBNP_02950

91. Phosphatidylglycerol transport via ABC system (n-C14:0, periplasm)
   ATP(4-) [cytosol] + water [cytosol] + Phosphatidylglycerol (ditetradecanoyl, n-C14:0) [cytosol] -> ADP(3-) [cytosol] + hydron [cytosol] + Phosphatidylglycerol (ditetradecanoyl, n-C14:0) [periplasm] + hydrogenphosphate [cytosol]
   Genes: EIHJDBNP_02950

92. Phosphatidylglycerol transport via ABC system (n-C14:1, periplasm)
   ATP(4-) [cytosol] + water [cytosol] + Phosphatidylglycerol (ditetradec-7-enoyl, n-C14:1) [cytosol] -> ADP(3-) [cytosol] + hydron [cytosol] + Phosphatidylglycerol (ditetradec-7-enoyl, n-C14:1) [periplasm] + hydrogenphosphate [cytosol]
   Genes: EIHJDBNP_02950

93. Phosphatidylglycerol transport via ABC system (n-C18:0, periplasm)
   ATP(4-) [cytosol] + water [cytosol] + Phosphatidylglycerol (dioctadecanoyl, n-C18:0) [cytosol] -> ADP(3-) [cytosol] + hydron [cytosol] + Phosphatidylglycerol (dioctadecanoyl, n-C18:0) [periplasm] + hydrogenphosphate [cytosol]
   Genes: EIHJDBNP_02950

94. Phosphatidylglycerol transport via ABC system (n-C18:1, periplasm)
   ATP(4-) [cytosol] + water [cytosol] + Phosphatidylglycerol (dioctadec-11-enoyl, n-C18:1) [cytosol] -> ADP(3-) [cytosol] + hydron [cytosol] + Phosphatidylglycerol (dioctadec-11-enoyl, n-C18:1) [periplasm] + hydrogenphosphate [cytosol]
   Genes: EIHJDBNP_02950

95. Phosphatidylglycerophosphate transport via ABC system (n-C14:1, periplasm)
   ATP(4-) [cytosol] + water [cytosol] + Phosphatidylglycerophosphate (ditetradec-7-enoyl, n-C14:1) [cytosol] -> ADP(3-) [cytosol] + hydron [cytosol] + Phosphatidylglycerophosphate (ditetradec-7-enoyl, n-C14:1) [periplasm] + hydrogenphosphate [cytosol]
   Genes: EIHJDBNP_02950

96. Phosphatidylglycerophosphate transport via ABC system (n-C16:0, periplasm)
   ATP(4-) [cytosol] + water [cytosol] + Phosphatidylglycerophosphate (dihexadecanoyl, n-C16:0) [cytosol] -> ADP(3-) [cytosol] + hydron [cytosol] + Phosphatidylglycerophosphate (dihexadecanoyl, n-C16:0) [periplasm] + hydrogenphosphate [cytosol]
   Genes: EIHJDBNP_02950

97. Phosphatidylglycerophosphate transport via ABC system (n-C18:0, periplasm)
   ATP(4-) [cytosol] + water [cytosol] + Phosphatidylglycerophosphate (dioctadecanoyl, n-C18:0) [cytosol] -> ADP(3-) [cytosol] + hydron [cytosol] + Phosphatidylglycerophosphate (dioctadecanoyl, n-C18:0) [periplasm] + hydrogenphosphate [cytosol]
   Genes: EIHJDBNP_02950

98. Phosphatidylglycerol transport via ABC system (n-C12:0, periplasm)
   ATP(4-) [cytosol] + water [cytosol] + Phosphatidylglycerol (didodecanoyl, n-C12:0) [cytosol] -> ADP(3-) [cytosol] + hydron [cytosol] + Phosphatidylglycerol (didodecanoyl, n-C12:0) [periplasm] + hydrogenphosphate [cytosol]
   Genes: EIHJDBNP_02950

99. Phosphatidylethanolamine transport via ABC system (n-C14:0, periplasm)
   ATP(4-) [cytosol] + water [cytosol] + Phosphatidylethanolamine (ditetradecanoyl, n-C14:0) [cytosol] -> ADP(3-) [cytosol] + hydron [cytosol] + Phosphatidylethanolamine (ditetradecanoyl, n-C14:0) [periplasm] + hydrogenphosphate [cytosol]
   Genes: EIHJDBNP_02950

100. 2-Acyl-sn-glycero-3-phosphoethanolamine (n-C14:1) transporter via facilitated diffusion (periplasm)
   2-Acyl-sn-glycero-3-phosphoethanolamine (n-C14:1) [periplasm] -> 2-Acyl-sn-glycero-3-phosphoethanolamine (n-C14:1) [cytosol]
   Genes: EIHJDBNP_00298

101. 2-Acyl-sn-glycero-3-phosphoethanolamine (n-C16:1) transporter via facilitated diffusion (periplasm)
   2-Acyl-sn-glycero-3-phosphoethanolamine (n-C16:1) [periplasm] -> 2-Acyl-sn-glycero-3-phosphoethanolamine (n-C16:1) [cytosol]
   Genes: EIHJDBNP_00298

102. 2-Acyl-sn-glycero-3-phosphatidate (n-C16:1) transporter via facilitated diffusion (periplasm)
   2-hexadec-9-enoyl-sn-glycerol 3-phosphate [periplasm] -> 2-hexadec-9-enoyl-sn-glycerol 3-phosphate [cytosol]
   Genes: EIHJDBNP_00298

103. 2-Acyl-sn-glycero-3-phosphatidate (n-C18:1) transporter via facilitated diffusion (periplasm)
   2-octadec-11-enoyl-sn-glycerol 3-phosphate [periplasm] -> 2-octadec-11-enoyl-sn-glycerol 3-phosphate [cytosol]
   Genes: EIHJDBNP_00298

104. 2-Acyl-sn-glycero-3-phosphoglycerol (n-C12:0) transporter via facilitated diffusion (periplasm)
   2-Acyl-sn-glycero-3-phosphoglycerol (n-C12:0) [periplasm] -> 2-Acyl-sn-glycero-3-phosphoglycerol (n-C12:0) [cytosol]
   Genes: EIHJDBNP_00298

105. Phosphatidate transport via ABC system (n-C14:1, periplasm)
   ATP(4-) [cytosol] + water [cytosol] + 1,2-ditetradec-7-enoyl-sn-glycerol 3-phosphate [cytosol] -> ADP(3-) [cytosol] + hydron [cytosol] + 1,2-ditetradec-7-enoyl-sn-glycerol 3-phosphate [periplasm] + hydrogenphosphate [cytosol]
   Genes: EIHJDBNP_02950

106. Phosphatidate transport via ABC system (n-C16:1, periplasm)
   ATP(4-) [cytosol] + water [cytosol] + 1,2-dihexadec-9-enoyl-sn-glycerol 3-phosphate [cytosol] -> ADP(3-) [cytosol] + hydron [cytosol] + 1,2-dihexadec-9-enoyl-sn-glycerol 3-phosphate [periplasm] + hydrogenphosphate [cytosol]
   Genes: EIHJDBNP_02950

107. Phosphatidate transport via ABC system (n-C18:0, periplasm)
   ATP(4-) [cytosol] + water [cytosol] + 1,2-dioctadecanoyl-sn-glycerol 3-phosphate [cytosol] -> ADP(3-) [cytosol] + hydron [cytosol] + 1,2-dioctadecanoyl-sn-glycerol 3-phosphate [periplasm] + hydrogenphosphate [cytosol]
   Genes: EIHJDBNP_02950

108. Phosphatidylethanolamine transport via ABC system (n-C12:0, periplasm)
   ATP(4-) [cytosol] + water [cytosol] + Phosphatidylethanolamine (didodecanoyl, n-C12:0) [cytosol] -> ADP(3-) [cytosol] + hydron [cytosol] + Phosphatidylethanolamine (didodecanoyl, n-C12:0) [periplasm] + hydrogenphosphate [cytosol]
   Genes: EIHJDBNP_02950

109. DsbA protein reoxidation reaction (aerobic)
   Periplasmic protein disulfide isomerase I (reduced) [periplasm] + ubiquinone-8 [cytosol] -> Periplasmic protein disulfide isomerase I (oxidized) [periplasm] + ubiquinol-8 [cytosol]
   Genes: EIHJDBNP_03329 and EIHJDBNP_01465

110. Thiol:disulfide reductase (DsbC)
   Protein disulfide isomerase II (oxidized) [periplasm] + Fused thiol:disulfide interchange protein (reduced) [cytosol] -> Protein disulfide isomerase II (reduced) [periplasm] + Fused thiol:disulfide interchange protein (oxidized) [cytosol]
   Genes: EIHJDBNP_00338 and EIHJDBNP_01866

111. 2-Acyl-sn-glycero-3-phosphoethanolamine (n-C18:1) transporter via facilitated diffusion (periplasm)
   2-Acyl-sn-glycero-3-phosphoethanolamine (n-C18:1) [periplasm] -> 2-Acyl-sn-glycero-3-phosphoethanolamine (n-C18:1) [cytosol]
   Genes: EIHJDBNP_00298

112. 2-Acyl-sn-glycero-3-phosphatidate (n-C14:0) transporter via facilitated diffusion (periplasm)
   2-tetradecanoyl-sn-glycerol 3-phosphate [periplasm] -> 2-tetradecanoyl-sn-glycerol 3-phosphate [cytosol]
   Genes: EIHJDBNP_00298

113. 2-Acyl-sn-glycero-3-phosphatidate (n-C16:0) transporter via facilitated diffusion (periplasm)
   2-hexadecanoyl-sn-glycerol 3-phosphate [periplasm] -> 2-hexadecanoyl-sn-glycerol 3-phosphate [cytosol]
   Genes: EIHJDBNP_00298

114. 2-Acyl-sn-glycero-3-phosphatidate (n-C18:0) transporter via facilitated diffusion (periplasm)
   2-octadecanoyl-sn-glycerol 3-phosphate [periplasm] -> 2-octadecanoyl-sn-glycerol 3-phosphate [cytosol]
   Genes: EIHJDBNP_00298

115. 2-Acyl-sn-glycero-3-phosphatidate (n-C14:1) transporter via facilitated diffusion (periplasm)
   2-tetradec-7-enoyl-sn-glycerol 3-phosphate [periplasm] -> 2-tetradec-7-enoyl-sn-glycerol 3-phosphate [cytosol]
   Genes: EIHJDBNP_00298

116. Phosphatidylethanolamine transport via ABC system (n-C18:1, periplasm)
   ATP(4-) [cytosol] + water [cytosol] + Phosphatidylethanolamine (dioctadec-11-enoyl, n-C18:1) [cytosol] -> ADP(3-) [cytosol] + hydron [cytosol] + Phosphatidylethanolamine (dioctadec-11-enoyl, n-C18:1) [periplasm] + hydrogenphosphate [cytosol]
   Genes: EIHJDBNP_02950

117. Thiol:disulfide reductase (DsbG)
   Fused thiol:disulfide interchange protein (reduced) [cytosol] + Periplasmic disulfide isomerase/thiol-disulphide oxidase (oxidized) [periplasm] -> Fused thiol:disulfide interchange protein (oxidized) [cytosol] + Periplasmic disulfide isomerase/thiol-disulphide oxidase (reduced) [periplasm]
   Genes: EIHJDBNP_02661 and EIHJDBNP_01866

118. Arabinose modified core oligosaccharide lipid A transport via ABC system (periplasm to extracellular)
   4-Amino-4-deoxy-L-arabinose modified core oligosaccharide lipid A [periplasm] + ATP(4-) [cytosol] + water [cytosol] -> 4-Amino-4-deoxy-L-arabinose modified core oligosaccharide lipid A [extracellular space] + ADP(3-) [cytosol] + hydron [cytosol] + hydrogenphosphate [cytosol]
   Genes: EIHJDBNP_01995 and EIHJDBNP_01994 and EIHJDBNP_00751 and EIHJDBNP_00753 and EIHJDBNP_00752 and EIHJDBNP_02167 and EIHJDBNP_02694

119. Enterobacterial common antigen (x4) core oligosaccharide lipid A transport via ABC system (periplasm to extracellular)
   ATP(4-) [cytosol] + (enterobacterial common antigen)x4 core oligosaccharide lipid A [periplasm] + water [cytosol] -> ADP(3-) [cytosol] + (enterobacterial common antigen)x4 core oligosaccharide lipid A [extracellular space] + hydron [cytosol] + hydrogenphosphate [cytosol]
   Genes: EIHJDBNP_01995 and EIHJDBNP_01994 and EIHJDBNP_00751 and EIHJDBNP_00753 and EIHJDBNP_00752 and EIHJDBNP_02167 and EIHJDBNP_02694

120. Core oligosaccharide lipid A diphosphate transport via ABC system (periplasm to extracellular)
   ATP(4-) [cytosol] + Core oligosaccharide lipid A diphosphate [periplasm] + water [cytosol] -> ADP(3-) [cytosol] + Core oligosaccharide lipid A diphosphate [extracellular space] + hydron [cytosol] + hydrogenphosphate [cytosol]
   Genes: EIHJDBNP_01995 and EIHJDBNP_01994 and EIHJDBNP_00751 and EIHJDBNP_00753 and EIHJDBNP_00752 and EIHJDBNP_02167 and EIHJDBNP_02694

121. 23dhbsz3 Fe III transport via ABC system periplasm
   ATP(4-) [cytosol] + 2-3-dihydroxybenzoylserine trimer-Fe-III [periplasm] + water [cytosol] -> ADP(3-) [cytosol] + 2-3-dihydroxybenzoylserine trimer-Fe-III [cytosol] + hydron [cytosol] + hydrogenphosphate [cytosol]
   Genes: EIHJDBNP_02644 and EIHJDBNP_02645 and EIHJDBNP_02646 and EIHJDBNP_02648

122. FAD transporter, periplasm
   Flavin adenine dinucleotide oxidized [cytosol] -> Flavin adenine dinucleotide oxidized [periplasm]
   Genes: EIHJDBNP_04107

123. Transport of poly-?-1,6-N-acetyl-D-glucosamine (poly-?-1,6-N-acetyl-D-glucosamine synthase)
   Poly-?-1,6-N-acetyl-D-glucosamine [cytosol] -> Poly-?-1,6-N-acetyl-D-glucosamine [periplasm]
   Genes: EIHJDBNP_03056 and EIHJDBNP_03057

124. FAD transport, outer membrane
   Flavin adenine dinucleotide oxidized [periplasm] <-> Flavin adenine dinucleotide oxidized [extracellular space]
   Genes: EIHJDBNP_02379 or EIHJDBNP_04349 or EIHJDBNP_03495 or EIHJDBNP_02965

125. 1-O-methyl-Beta-D-glucuronate via diffusion (extracellular)
   1-O-methyl-Beta-D-glucuronate [extracellular space] <-> 1-O-methyl-Beta-D-glucuronate [periplasm]
   Genes: EIHJDBNP_03495 or EIHJDBNP_02379 or EIHJDBNP_04349 or EIHJDBNP_02965

126. FMN transporter, periplasm
   FMN [cytosol] -> FMN [periplasm]
   Genes: EIHJDBNP_04107

127. FMN transport, outer membrane
   FMN [periplasm] <-> FMN [extracellular space]
   Genes: EIHJDBNP_02965 or EIHJDBNP_02379 or EIHJDBNP_04349 or EIHJDBNP_03495

128. manganese transport in via permease (no H+)
   manganese(2+) [cytosol] -> manganese(2+) [periplasm]
   Genes: EIHJDBNP_03915

129. O16 antigen (x4) core oligosaccharide lipid A transport via ABC system (periplasm to extracellular)
   ATP(4-) [cytosol] + water [cytosol] + (O16 antigen)x4 core oligosaccharide lipid A [periplasm] -> ADP(3-) [cytosol] + hydron [cytosol] + (O16 antigen)x4 core oligosaccharide lipid A [extracellular space] + hydrogenphosphate [cytosol]
   Genes: EIHJDBNP_01995 and EIHJDBNP_01994 and EIHJDBNP_00751 and EIHJDBNP_00753 and EIHJDBNP_00752 and EIHJDBNP_02167 and EIHJDBNP_02694

130. Phosphoethanolamine lipid A transport via ABC system (periplasm to extracellular)
   ATP(4-) [cytosol] + Phosphoethanolamine KDO(2)-lipid (A) [periplasm] + water [cytosol] -> ADP(3-) [cytosol] + Phosphoethanolamine KDO(2)-lipid (A) [extracellular space] + hydron [cytosol] + hydrogenphosphate [cytosol]
   Genes: EIHJDBNP_01995 and EIHJDBNP_01994 and EIHJDBNP_00751 and EIHJDBNP_00753 and EIHJDBNP_00752 and EIHJDBNP_02167 and EIHJDBNP_02694

131. O16 antigen (flippase, cytoplasm to periplasm)
   O16 antigen undecaprenyl diphosphate [cytosol] -> O16 antigen undecaprenyl diphosphate [periplasm]
   Genes: GAP

132. Phosphoethanolamine lipid IVa transport via vector periplasm to extracellular
   1' Phosphoethanolamin lipidIVa [periplasm] -> Periplasmic lipid A binding protein [periplasm] + 1' Phosphoethanolamin lipidIVa [extracellular space]
   Genes: EIHJDBNP_03510

Genes: EIHJDBNP_02379, EIHJDBNP_02965, EIHJDBNP_03495, EIHJDBNP_04349, EIHJDBNP_04538, EIHJDBNP_04537, EIHJDBNP_04539, EIHJDBNP_01523, EIHJDBNP_04540, EIHJDBNP_04338, EIHJDBNP_04335, EIHJDBNP_04337, EIHJDBNP_04339, EIHJDBNP_04336, EIHJDBNP_03558, EIHJDBNP_03559, EIHJDBNP_03557, EIHJDBNP_03556, EIHJDBNP_03373, EIHJDBNP_03376, EIHJDBNP_03375, EIHJDBNP_03374, EIHJDBNP_04521, EIHJDBNP_02265, EIHJDBNP_02266, EIHJDBNP_02264, EIHJDBNP_02645, EIHJDBNP_02648, EIHJDBNP_02646, EIHJDBNP_02644, EIHJDBNP_01927, EIHJDBNP_01925, EIHJDBNP_04531, EIHJDBNP_04532, EIHJDBNP_01926, EIHJDBNP_03206, EIHJDBNP_03401, EIHJDBNP_00553, EIHJDBNP_00554, EIHJDBNP_02639, EIHJDBNP_01658, EIHJDBNP_02950, EIHJDBNP_01705, EIHJDBNP_01706, EIHJDBNP_01707, EIHJDBNP_01708, EIHJDBNP_03394, EIHJDBNP_03396, EIHJDBNP_03393, EIHJDBNP_03477, EIHJDBNP_03395, EIHJDBNP_04311, EIHJDBNP_04314, EIHJDBNP_04312, EIHJDBNP_04313, EIHJDBNP_03392, EIHJDBNP_02524, EIHJDBNP_01656, EIHJDBNP_01654, EIHJDBNP_01655, EIHJDBNP_01657, EIHJDBNP_02311, EIHJDBNP_02312, EIHJDBNP_02310, EIHJDBNP_02263, EIHJDBNP_04533, EIHJDBNP_04543, EIHJDBNP_04394, EIHJDBNP_04393, EIHJDBNP_00298, EIHJDBNP_02844, EIHJDBNP_04289, EIHJDBNP_03174, EIHJDBNP_02200, EIHJDBNP_00760, EIHJDBNP_00945, EIHJDBNP_04617, EIHJDBNP_02262, EIHJDBNP_03329, EIHJDBNP_01465, EIHJDBNP_00338, EIHJDBNP_01866, EIHJDBNP_02661, EIHJDBNP_01995, EIHJDBNP_01994, EIHJDBNP_00751, EIHJDBNP_00753, EIHJDBNP_00752, EIHJDBNP_02167, EIHJDBNP_02694, EIHJDBNP_02553, EIHJDBNP_00595, EIHJDBNP_02552, EIHJDBNP_04574, EIHJDBNP_04107, EIHJDBNP_03056, EIHJDBNP_03057, EIHJDBNP_00713, EIHJDBNP_03717, EIHJDBNP_03915, GAP, EIHJDBNP_03510

Subsystem: Transport